Pathway: Biosynthesis of cofactors - Haemophilus influenzae 86-028NP (nontypeable)
KEGG pathway hit01240
Organism: Haemophilus influenzae 86-028NP (nontypeable) (Prokaryotes > Bacteria > other Gammaproteobacteria > Haemophilus)
Derived from the reference map by orthology, which does not show that the pathway is active here.
Class: Pathway map

## Pimeloyl-ACP biosynthesis, BioC-BioH pathway, malonyl-ACP => pimeloyl-ACP (module M00572, complete in this genome)
Step 1: Malonyl-[acyl-carrier protein] => Malonyl-[acp] methyl ester. S-Adenosyl-L-methionine + Malonyl-[acyl-carrier protein] <=> S-Adenosyl-L-homocysteine + Malonyl-[acp] methyl ester (R09543, EC 2.1.1.197). Catalysed by malonyl-CoA O-methyltransferase: bioC (NTHI1582).
Step 2: Malonyl-[acp] methyl ester => 3-Ketoglutaryl-[acp] methyl ester. Malonyl-[acp] methyl ester + Malonyl-[acyl-carrier protein] <=> 3-Ketoglutaryl-[acp] methyl ester + CO2 + Acyl-carrier protein (R10115, EC 2.3.1.41). Catalysed by 3-oxoacyl-[acyl-carrier-protein] synthase I: fabB (NTHI1600).
Step 3: 3-Ketoglutaryl-[acp] methyl ester => 3-Hydroxyglutaryl-[acp] methyl ester. 3-Ketoglutaryl-[acp] methyl ester + NADPH + H+ <=> 3-Hydroxyglutaryl-[acp] methyl ester + NADP+ (R10116, EC 1.1.1.100). Catalysed by 3-oxoacyl-[acyl-carrier protein] reductase: fabG (NTHI0244).
Step 4: 3-Hydroxyglutaryl-[acp] methyl ester => Enoylglutaryl-[acp] methyl ester. 3-Hydroxyglutaryl-[acp] methyl ester <=> Enoylglutaryl-[acp] methyl ester + H2O (R10117, EC 4.2.1.59). Catalysed by 3-hydroxyacyl-[acyl-carrier-protein] dehydratase: fabZ (NTHI1223).
Step 5: Enoylglutaryl-[acp] methyl ester => Glutaryl-[acp] methyl ester. Enoylglutaryl-[acp] methyl ester + NADPH + H+ <=> Glutaryl-[acp] methyl ester + NADP+ (R10118, EC 1.3.1.10). Catalysed by enoyl-[acyl-carrier protein] reductase I: fabI (NTHI2042).
Step 6: Glutaryl-[acp] methyl ester => 3-Ketopimeloyl-[acp] methyl ester. Glutaryl-[acp] methyl ester + Malonyl-[acyl-carrier protein] <=> 3-Ketopimeloyl-[acp] methyl ester + CO2 + Acyl-carrier protein (R10119, EC 2.3.1.41). Catalysed by 3-oxoacyl-[acyl-carrier-protein] synthase I: fabB.
Step 7: 3-Ketopimeloyl-[acp] methyl ester => 3-Hydroxypimeloyl-[acp] methyl ester. 3-Ketopimeloyl-[acp] methyl ester + NADPH + H+ <=> 3-Hydroxypimeloyl-[acp] methyl ester + NADP+ (R10120, EC 1.1.1.100). Catalysed by 3-oxoacyl-[acyl-carrier protein] reductase: fabG.
Step 8: 3-Hydroxypimeloyl-[acp] methyl ester => Enoylpimeloyl-[acp] methyl ester. 3-Hydroxypimeloyl-[acp] methyl ester <=> Enoylpimeloyl-[acp] methyl ester + H2O (R10121, EC 4.2.1.59). Catalysed by 3-hydroxyacyl-[acyl-carrier-protein] dehydratase: fabZ.
Step 9: Enoylpimeloyl-[acp] methyl ester => Pimeloyl-[acyl-carrier protein] methyl ester. Enoylpimeloyl-[acp] methyl ester + NADPH + H+ <=> Pimeloyl-[acyl-carrier protein] methyl ester + NADP+ (R10122, EC 1.3.1.10). Catalysed by enoyl-[acyl-carrier protein] reductase I: fabI.
Step 10: Pimeloyl-[acyl-carrier protein] methyl ester => Pimeloyl-[acyl-carrier protein]. Pimeloyl-[acyl-carrier protein] methyl ester + H2O <=> Pimeloyl-[acyl-carrier protein] + Methanol (R09725, EC 3.1.1.85). Catalysed by pimeloyl-[acyl-carrier protein] methyl ester esterase: NTHI1581.

## Tetrahydrofolate biosynthesis, GTP => THF (module M00126, complete in this genome)
Step 1: GTP => Formamidopyrimidine nucleoside triphosphate. GTP + H2O <=> Formamidopyrimidine nucleoside triphosphate (R00428, EC 3.5.4.16). Catalysed by GTP cyclohydrolase IA: folE (NTHI1683).
Step 2: Formamidopyrimidine nucleoside triphosphate => 2,5-Diaminopyrimidine nucleoside triphosphate. Formamidopyrimidine nucleoside triphosphate + H2O <=> 2,5-Diaminopyrimidine nucleoside triphosphate + Formate (R05046, EC 3.5.4.16). Catalysed by GTP cyclohydrolase IA: folE.
Step 3: 2,5-Diaminopyrimidine nucleoside triphosphate <=> 2,5-Diamino-6-(5'-triphosphoryl-3',4'-trihydroxy-2'-oxopentyl)-amino-4-oxopyrimidine (R05048, EC 3.5.4.16). Catalysed by GTP cyclohydrolase IA: folE.
Step 4: 2,5-Diamino-6-(5'-triphosphoryl-3',4'-trihydroxy-2'-oxopentyl)-amino-4-oxopyrimidine => 7,8-Dihydroneopterin 3'-triphosphate. 7,8-Dihydroneopterin 3'-triphosphate + H2O <=> 2,5-Diamino-6-(5'-triphosphoryl-3',4'-trihydroxy-2'-oxopentyl)-amino-4-oxopyrimidine (R04639, EC 3.5.4.16). Catalysed by GTP cyclohydrolase IA: folE.
Step 5: 7,8-Dihydroneopterin 3'-triphosphate => Dihydroneopterin phosphate. 7,8-Dihydroneopterin 3'-triphosphate + H2O <=> Dihydroneopterin phosphate + Diphosphate (R04638, EC 3.6.1.67). Catalysed by dihydroneopterin triphosphate diphosphatase: ntpA (NTHI0434).
Step 6: Dihydroneopterin phosphate => 7,8-Dihydroneopterin. Reaction R04621. No gene is listed for this step.
Step 7: 7,8-Dihydroneopterin => 6-(Hydroxymethyl)-7,8-dihydropterin. 7,8-Dihydroneopterin <=> Glycolaldehyde + 6-(Hydroxymethyl)-7,8-dihydropterin (R03504, EC 4.1.2.25). Catalysed by 7,8-dihydroneopterin aldolase/epimerase/oxygenase: folB (NTHI0372).
Step 8: 6-(Hydroxymethyl)-7,8-dihydropterin => 6-Hydroxymethyl-7,8-dihydropterin diphosphate. ATP + 6-(Hydroxymethyl)-7,8-dihydropterin <=> AMP + 6-Hydroxymethyl-7,8-dihydropterin diphosphate (R03503, EC 2.7.6.3). Catalysed by 2-amino-4-hydroxy-6-hydroxymethyldihydropteridine diphosphokinase: folK (NTHI0077).
Step 9: From the product of step 7: 6-(Hydroxymethyl)-7,8-dihydropterin => Dihydropteroate. 6-(Hydroxymethyl)-7,8-dihydropterin + 4-Aminobenzoate <=> Dihydropteroate + H2O (R03066, EC 2.5.1.15). Catalysed by dihydropteroate synthase: folP (NTHI1663).
Step 10: From the product of step 8: 6-Hydroxymethyl-7,8-dihydropterin diphosphate => Dihydropteroate. 6-Hydroxymethyl-7,8-dihydropterin diphosphate + 4-Aminobenzoate <=> Diphosphate + Dihydropteroate (R03067, EC 2.5.1.15). Catalysed by dihydropteroate synthase: folP.
Step 11: Dihydropteroate => Dihydrofolate. ATP + Dihydropteroate + L-Glutamate <=> ADP + Orthophosphate + Dihydrofolate (R02237, EC 6.3.2.12, 6.3.2.17). Catalysed by dihydrofolate synthase / folylpolyglutamate synthase: folC (NTHI1903).
Step 12: Dihydrofolate <=> Tetrahydrofolate. Tetrahydrofolate + NAD+ <=> Dihydrofolate + NADH + H+ (R00936, EC 1.5.1.3). Catalysed by dihydrofolate reductase: folA (NTHI1065). Alternatively: Tetrahydrofolate + NADP+ <=> Dihydrofolate + NADPH + H+ (R00939, EC 1.5.1.3). Catalysed by dihydrofolate reductase: folA.

## Pyrimidine ribonucleotide biosynthesis, UMP => UDP/UTP,CDP/CTP (module M00052, complete in this genome)
Step 1: UMP <=> UDP. ATP + UMP <=> ADP + UDP (R00158, EC 2.7.4.22). Catalysed by uridylate kinase: pyrH (NTHI1225).
Step 2: UDP <=> UTP. ATP + UDP <=> ADP + UTP (R00156, EC 2.7.4.6). Catalysed by nucleoside-diphosphate kinase: ndk (NTHI1039).
Step 3: UTP => CTP. ATP + UTP + Ammonia <=> ADP + Orthophosphate + CTP (R00571, EC 6.3.4.2). Catalysed by CTP synthase: pyrG (NTHI1238). Alternatively: ATP + UTP + L-Glutamine + H2O <=> ADP + Orthophosphate + CTP + L-Glutamate (R00573, EC 6.3.4.2). Catalysed by CTP synthase: pyrG.
Step 4: CTP <=> CDP. ATP + CDP <=> ADP + CTP (R00570, EC 2.7.4.6). Catalysed by nucleoside-diphosphate kinase: ndk.

## Coenzyme A biosynthesis, pantothenate => CoA (module M00120, complete in this genome)
Step 1: Pantothenate => D-4'-Phosphopantothenate. ATP + Pantothenate <=> ADP + D-4'-Phosphopantothenate (R03018, EC 2.7.1.33). Catalysed by type I pantothenate kinase: coaA (NTHI0713).
Step 2: D-4'-Phosphopantothenate => (R)-4'-Phosphopantothenoyl-L-cysteine. CTP + D-4'-Phosphopantothenate + L-Cysteine <=> CMP + Diphosphate + (R)-4'-Phosphopantothenoyl-L-cysteine (R04231, EC 6.3.2.5). Catalysed by phosphopantothenoylcysteine decarboxylase / phosphopantothenate---cysteine ligase: dfp (NTHI1126).
Step 3: (R)-4'-Phosphopantothenoyl-L-cysteine => Pantetheine 4'-phosphate. (R)-4'-Phosphopantothenoyl-L-cysteine <=> Pantetheine 4'-phosphate + CO2 (R03269, EC 4.1.1.36). Catalysed by phosphopantothenoylcysteine decarboxylase / phosphopantothenate---cysteine ligase: dfp.
Step 4: Pantetheine 4'-phosphate => Dephospho-CoA. ATP + Pantetheine 4'-phosphate <=> Diphosphate + Dephospho-CoA (R03035, EC 2.7.7.3). Catalysed by pantetheine-phosphate adenylyltransferase: kdtB (NTHI0771).
Step 5: Dephospho-CoA => CoA. ATP + Dephospho-CoA <=> ADP + CoA (R00130, EC 2.7.1.24). Catalysed by dephospho-CoA kinase: coaE (NTHI1055).

## Biotin biosynthesis, pimeloyl-ACP/CoA => biotin (module M00123, complete in this genome)
Step 1: Pimeloyl-[acyl-carrier protein] => 8-Amino-7-oxononanoate. Pimeloyl-[acyl-carrier protein] + L-Alanine <=> 8-Amino-7-oxononanoate + Acyl-carrier protein + CO2 (R10124, EC 2.3.1.47). Catalysed by 8-amino-7-oxononanoate synthase: bioF (NTHI1580).
Step 2: New starting compound: Pimeloyl-CoA => 8-Amino-7-oxononanoate. Pimeloyl-CoA + L-Alanine <=> 8-Amino-7-oxononanoate + CoA + CO2 (R03210, EC 2.3.1.47). Catalysed by 8-amino-7-oxononanoate synthase: bioF.
Step 3: 8-Amino-7-oxononanoate => 7,8-Diaminononanoate. S-Adenosyl-L-methionine + 8-Amino-7-oxononanoate <=> S-Adenosyl-4-methylthio-2-oxobutanoate + 7,8-Diaminononanoate (R03231, EC 2.6.1.62). Catalysed by adenosylmethionine---8-amino-7-oxononanoate aminotransferase: bioA (NTHI1579).
Step 4: 7,8-Diaminononanoate => Dethiobiotin. ATP + 7,8-Diaminononanoate + CO2 <=> ADP + Orthophosphate + Dethiobiotin (R03182, EC 6.3.3.3). Catalysed by dethiobiotin synthetase: bioD-B (NTHI1583), bioD-A (NTHI1685).
Step 5: Dethiobiotin => Biotin. Dethiobiotin + Sulfur donor + 2 S-Adenosyl-L-methionine + 2 e- + 2 H+ <=> Biotin + 2 L-Methionine + 2 5'-Deoxyadenosine (R01078, EC 2.8.1.6). Catalysed by biotin synthase: bioB (NTHI1188).

## Molybdenum cofactor biosynthesis, GTP => molybdenum cofactor (module M00880, complete in this genome)
Step 1: GTP => (8S)-3',8-Cyclo-7,8-dihydroguanosine 5'-triphosphate. GTP + S-Adenosyl-L-methionine + Reduced acceptor <=> (8S)-3',8-Cyclo-7,8-dihydroguanosine 5'-triphosphate + 5'-Deoxyadenosine + L-Methionine + Acceptor (R09394, EC 4.1.99.22). Catalysed by GTP 3',8-cyclase: moaA (NTHI1978).
Step 2: (8S)-3',8-Cyclo-7,8-dihydroguanosine 5'-triphosphate => Precursor Z. (8S)-3',8-Cyclo-7,8-dihydroguanosine 5'-triphosphate + H2O <=> Precursor Z + Diphosphate (R11372, EC 4.6.1.17). Catalysed by cyclic pyranopterin monophosphate synthase: moaC (NTHI1977).
Step 3: Precursor Z => Molybdopterin. Precursor Z + 2 Thiocarboxy-[sulfur-carrier protein] <=> Molybdopterin + 2 Sulfur-carrier protein (R09395, EC 2.8.1.12). Catalysed by molybdopterin synthase catalytic subunit: moaE (NTHI1974).
Step 4: Molybdopterin => Adenylated molybdopterin. ATP + Molybdopterin <=> Diphosphate + Adenylated molybdopterin (R09726, EC 2.7.7.75). Catalysed by molybdopterin adenylyltransferase: mog (NTHI0454).
Step 5: Adenylated molybdopterin => Molybdoenzyme molybdenum cofactor. Adenylated molybdopterin + Molybdate <=> Molybdoenzyme molybdenum cofactor + AMP + H2O (R09735, EC 2.10.1.1). Catalysed by molybdopterin molybdotransferase: moeA (NTHI1682).

## Adenine ribonucleotide biosynthesis, IMP => ADP,ATP (module M00049, complete in this genome)
Step 1: IMP => N6-(1,2-Dicarboxyethyl)-AMP. GTP + IMP + L-Aspartate <=> GDP + Orthophosphate + N6-(1,2-Dicarboxyethyl)-AMP (R01135, EC 6.3.4.4). Catalysed by adenylosuccinate synthase: purA (NTHI1407).
Step 2: N6-(1,2-Dicarboxyethyl)-AMP => AMP. N6-(1,2-Dicarboxyethyl)-AMP <=> Fumarate + AMP (R01083, EC 4.3.2.2). Catalysed by adenylosuccinate lyase: purB (NTHI0758).
Step 3: AMP => ADP. ATP + AMP <=> 2 ADP (R00127, EC 2.7.4.3). Catalysed by adenylate kinase: adk (NTHI0468).
Step 4: ADP => ATP. ATP + NDP <=> ADP + Nucleoside triphosphate (R00331, EC 2.7.4.6). Catalysed by nucleoside-diphosphate kinase: ndk.

## Lipoic acid biosynthesis, plants and bacteria, octanoyl-ACP => dihydrolipoyl-E2/H (module M00881, complete in this genome)
Step 1: Octanoyl-[acp] => [Lipoyl-carrier protein E2]-N6-octanoyl-L-lysine. Octanoyl-[acp] + Lipoyl-carrier protein E2 <=> [Lipoyl-carrier protein E2]-N6-octanoyl-L-lysine + Acyl-carrier protein (R12427, EC 2.3.1.181). Catalysed by lipoyl(octanoyl) transferase: lipB (NTHI0034).
Step 2: [Lipoyl-carrier protein E2]-N6-octanoyl-L-lysine => Enzyme N6-(dihydrolipoyl)lysine. [Lipoyl-carrier protein E2]-N6-octanoyl-L-lysine + [Fe-S] cluster scaffold protein carrying a [4Fe-4S]2+ cluster + 2 S-Adenosyl-L-methionine + 2 Reduced [2Fe-2S] ferredoxin + 8 H+ <=> Enzyme N6-(dihydrolipoyl)lysine + [Fe-S] cluster scaffold protein + 2 Hydrogen sulfide + 4 Fe2+ + 2 L-Methionine + 2 5'-Deoxyadenosine + 2 Oxidized [2Fe-2S] ferredoxin (R12423, EC 2.8.1.8). Catalysed by lipoyl synthase: lipA (NTHI0033).
Step 3: From the substrate of step 1: Octanoyl-[acp] => [Glycine cleavage system H]-N6-octanoyl-L-lysine. Octanoyl-[acp] + Glycine cleavage system H <=> [Glycine cleavage system H]-N6-octanoyl-L-lysine + Acyl-carrier protein (R12428, EC 2.3.1.181). Catalysed by lipoyl(octanoyl) transferase: lipB.
Step 4: [Glycine cleavage system H]-N6-octanoyl-L-lysine => Dihydrolipoylprotein. [Glycine cleavage system H]-N6-octanoyl-L-lysine + [Fe-S] cluster scaffold protein carrying a [4Fe-4S]2+ cluster + 2 S-Adenosyl-L-methionine + 2 Reduced [2Fe-2S] ferredoxin + 8 H+ <=> Dihydrolipoylprotein + [Fe-S] cluster scaffold protein + 2 Hydrogen sulfide + 4 Fe2+ + 2 L-Methionine + 2 5'-Deoxyadenosine + 2 Oxidized [2Fe-2S] ferredoxin (R12424, EC 2.8.1.8). Catalysed by lipoyl synthase: lipA.

## Riboflavin biosynthesis, plants and bacteria, GTP => riboflavin/FMN/FAD (module M00125, partly present)
Step 1: GTP => 2,5-Diamino-6-(5-phospho-D-ribosylamino)pyrimidin-4(3H)-one. GTP + 4 H2O <=> Formate + 2,5-Diamino-6-(5-phospho-D-ribosylamino)pyrimidin-4(3H)-one + 2 Orthophosphate (R00425, EC 3.5.4.25). Catalysed by GTP cyclohydrolase II: ribA (NTHI0309).
Step 2: 2,5-Diamino-6-(5-phospho-D-ribosylamino)pyrimidin-4(3H)-one => 5-Amino-6-(5'-phosphoribosylamino)uracil. 2,5-Diamino-6-(5-phospho-D-ribosylamino)pyrimidin-4(3H)-one + H2O <=> 5-Amino-6-(5'-phosphoribosylamino)uracil + Ammonia (R03459, EC 3.5.4.26). Catalysed by diaminohydroxyphosphoribosylaminopyrimidine deaminase / 5-amino-6-(5-phosphoribosylamino)uracil reductase: ribD (NTHI1115).
Step 3: 5-Amino-6-(5'-phosphoribosylamino)uracil => 5-Amino-6-(5'-phospho-D-ribitylamino)uracil. 5-Amino-6-(5'-phospho-D-ribitylamino)uracil + NADP+ <=> 5-Amino-6-(5'-phosphoribosylamino)uracil + NADPH + H+ (R03458, EC 1.1.1.193). Catalysed by diaminohydroxyphosphoribosylaminopyrimidine deaminase / 5-amino-6-(5-phosphoribosylamino)uracil reductase: ribD.
Step 4: 5-Amino-6-(5'-phospho-D-ribitylamino)uracil => 5-Amino-6-(1-D-ribitylamino)uracil. Reaction R07280. No gene is listed for this step.
Step 5: New starting compound: D-Ribulose 5-phosphate => L-3,4-Dihydroxybutan-2-one 4-phosphate. D-Ribulose 5-phosphate <=> L-3,4-Dihydroxybutan-2-one 4-phosphate + Formate (R07281, EC 4.1.99.12). Catalysed by 3,4-dihydroxy 2-butanone 4-phosphate synthase: ribB (NTHI0925).
Step 6: 5-Amino-6-(1-D-ribitylamino)uracil + L-3,4-Dihydroxybutan-2-one 4-phosphate => 6,7-Dimethyl-8-(D-ribityl)lumazine. 5-Amino-6-(1-D-ribitylamino)uracil + L-3,4-Dihydroxybutan-2-one 4-phosphate <=> 6,7-Dimethyl-8-(D-ribityl)lumazine + 2 H2O + Orthophosphate (R04457, EC 2.5.1.78). Catalysed by 6,7-dimethyl-8-ribityllumazine synthase: ribH (NTHI1616).
Step 7: 6,7-Dimethyl-8-(D-ribityl)lumazine => Riboflavin. 2 6,7-Dimethyl-8-(D-ribityl)lumazine <=> Riboflavin + 5-Amino-6-(1-D-ribitylamino)uracil (R00066, EC 2.5.1.9). Catalysed by riboflavin synthase: ribE (NTHI1429).
Step 8: Riboflavin => FMN. ATP + Riboflavin <=> ADP + FMN (R00549, EC 2.7.1.26). Catalysed by riboflavin kinase / FMN adenylyltransferase: ribF (NTHI1136).
Step 9: FMN => FAD. ATP + FMN <=> Diphosphate + FAD (R00161, EC 2.7.7.2). Catalysed by riboflavin kinase / FMN adenylyltransferase: ribF.

## Menaquinone biosynthesis, chorismate (+ polyprenyl-PP) => menaquinol (module M00116, partly present)
Step 1: Chorismate <=> Isochorismate (R01717, EC 5.4.4.2). Catalysed by menaquinone-specific isochorismate synthase: menF (NTHI0393).
Step 2: Isochorismate => 2-Succinyl-5-enolpyruvyl-6-hydroxy-3-cyclohexene-1-carboxylate. Isochorismate + 2-Oxoglutarate <=> 2-Succinyl-5-enolpyruvyl-6-hydroxy-3-cyclohexene-1-carboxylate + CO2 (R08165, EC 2.2.1.9). Catalysed by 2-succinyl-5-enolpyruvyl-6-hydroxy-3-cyclohexene-1-carboxylate synthase: menD (NTHI0392).
Step 3: 2-Succinyl-5-enolpyruvyl-6-hydroxy-3-cyclohexene-1-carboxylate => (1R,6R)-6-Hydroxy-2-succinylcyclohexa-2,4-diene-1-carboxylate. 2-Succinyl-5-enolpyruvyl-6-hydroxy-3-cyclohexene-1-carboxylate <=> (1R,6R)-6-Hydroxy-2-succinylcyclohexa-2,4-diene-1-carboxylate + Pyruvate (R08166, EC 4.2.99.20). Catalysed by 2-succinyl-6-hydroxy-2,4-cyclohexadiene-1-carboxylate synthase: NTHI0391.
Step 4: (1R,6R)-6-Hydroxy-2-succinylcyclohexa-2,4-diene-1-carboxylate => 2-Succinylbenzoate. 2-Succinylbenzoate + H2O <=> (1R,6R)-6-Hydroxy-2-succinylcyclohexa-2,4-diene-1-carboxylate (R04031, EC 4.2.1.113). Catalysed by o-succinylbenzoate synthase: menC (NTHI1142).
Step 5: 2-Succinylbenzoate => 2-Succinylbenzoyl-CoA. ATP + 2-Succinylbenzoate + CoA <=> AMP + Diphosphate + 2-Succinylbenzoyl-CoA (R04030, EC 6.2.1.26). Catalysed by o-succinylbenzoate---CoA ligase: menE (NTHI0290).
Step 6: 2-Succinylbenzoyl-CoA => 1,4-Dihydroxy-2-naphthoyl-CoA. 2-Succinylbenzoyl-CoA <=> 1,4-Dihydroxy-2-naphthoyl-CoA + H2O (R07263, EC 4.1.3.36). Catalysed by naphthoate synthase: menB (NTHI1141).
Step 7: 1,4-Dihydroxy-2-naphthoyl-CoA => 1,4-Dihydroxy-2-naphthoate. 1,4-Dihydroxy-2-naphthoyl-CoA + H2O <=> 1,4-Dihydroxy-2-naphthoate + CoA (R07262, EC 3.1.2.28). Catalysed by 1,4-dihydroxy-2-naphthoyl-CoA hydrolase: NTHI1330.
Step 8: 1,4-Dihydroxy-2-naphthoate + all-trans-Polyprenyl diphosphate => Demethylmenaquinol. all-trans-Polyprenyl diphosphate + 1,4-Dihydroxy-2-naphthoate <=> Demethylmenaquinol + Diphosphate + CO2 (R10757, EC 2.5.1.74). Catalysed by 1,4-dihydroxy-2-naphthoate polyprenyltransferase: menA (NTHI0637).
Step 9: Demethylmenaquinol => Menaquinol. Reaction R09736. No gene is listed for this step.

## De novo pyrimidine biosynthesis, glutamine (+ PRPP) => UMP (module M00051, partly present)
Step 1: L-Glutamine => Carbamoyl phosphate. Reaction R00575. No gene is listed for this step.
Step 2: Carbamoyl phosphate => N-Carbamoyl-L-aspartate. Reaction R01397. No gene is listed for this step.
Step 3: N-Carbamoyl-L-aspartate => (S)-Dihydroorotate. Reaction R01993. No gene is listed for this step.
Step 4: (S)-Dihydroorotate => Orotate. (S)-Dihydroorotate + Quinone <=> Orotate + Hydroquinone (R01868, EC 1.3.5.2). Catalysed by dihydroorotate dehydrogenase: pyrD (NTHI1745).
Step 5: Orotate + 5-Phospho-alpha-D-ribose 1-diphosphate => Orotidine 5'-phosphate. Orotidine 5'-phosphate + Diphosphate <=> Orotate + 5-Phospho-alpha-D-ribose 1-diphosphate (R01870, EC 2.4.2.10). Catalysed by orotate phosphoribosyltransferase: pyrE (NTHI0380).
Step 6: Orotidine 5'-phosphate => UMP. Orotidine 5'-phosphate <=> UMP + CO2 (R00965, EC 4.1.1.23). Catalysed by orotidine-5'-phosphate decarboxylase: pyrF (NTHI1944).

## C1-unit interconversion, prokaryotes (module M00140, partly present)
Step 1: Tetrahydrofolate => 5,10-Methylenetetrahydrofolate. 5,10-Methylenetetrahydrofolate + Glycine + H2O <=> Tetrahydrofolate + L-Serine (R00945, EC 2.1.2.1). Catalysed by glycine hydroxymethyltransferase: glyA (NTHI1054).
Step 2: 5,10-Methylenetetrahydrofolate <=> 5,10-Methenyltetrahydrofolate. 5,10-Methylenetetrahydrofolate + NADP+ <=> 5,10-Methenyltetrahydrofolate + NADPH (R01220, EC 1.5.1.5). Catalysed by methylenetetrahydrofolate dehydrogenase (NADP+) / methenyltetrahydrofolate cyclohydrolase: folD (NTHI0864).
Step 3: 5,10-Methenyltetrahydrofolate <=> 10-Formyltetrahydrofolate. 5,10-Methenyltetrahydrofolate + H2O <=> 10-Formyltetrahydrofolate + H+ (R01655, EC 3.5.4.9). Catalysed by methylenetetrahydrofolate dehydrogenase (NADP+) / methenyltetrahydrofolate cyclohydrolase: folD.
Step 4: 10-Formyltetrahydrofolate => Tetrahydrofolate. Reaction R00943. No gene is listed for this step.

## Thiamine biosynthesis, archaea, AIR (+ NAD+) => TMP/TPP (module M00896, partly present)
Step 1: Glycine + NAD+ => ADP-5-ethyl-4-methylthiazole-2-carboxylate. Reaction R12026. No gene is listed for this step.
Step 2: ADP-5-ethyl-4-methylthiazole-2-carboxylate => 2-(2-Carboxy-4-methylthiazol-5-yl)ethyl phosphate. Reaction R10711. No gene is listed for this step.
Step 3: New starting compound: Aminoimidazole ribotide => 4-Amino-2-methyl-5-(phosphooxymethyl)pyrimidine. Reaction R03472. No gene is listed for this step.
Step 4: 4-Amino-2-methyl-5-(phosphooxymethyl)pyrimidine => 4-Amino-5-hydroxymethyl-2-methylpyrimidine diphosphate. ATP + 4-Amino-2-methyl-5-(phosphooxymethyl)pyrimidine <=> ADP + 4-Amino-5-hydroxymethyl-2-methylpyrimidine diphosphate (R04509, EC 2.7.4.7). Catalysed by hydroxymethylpyrimidine/phosphomethylpyrimidine kinase: thiD (NTHI0541).
Step 5: 4-Amino-5-hydroxymethyl-2-methylpyrimidine diphosphate + 2-(2-Carboxy-4-methylthiazol-5-yl)ethyl phosphate => Thiamin monophosphate. 4-Amino-5-hydroxymethyl-2-methylpyrimidine diphosphate + 2-(2-Carboxy-4-methylthiazol-5-yl)ethyl phosphate <=> Thiamin monophosphate + Diphosphate + CO2 (R10712, EC 2.5.1.3). Catalysed by thiamine-phosphate pyrophosphorylase: thiE (NTHI0542).
Step 6: Thiamin monophosphate => Thiamin diphosphate. ATP + Thiamin monophosphate <=> ADP + Thiamin diphosphate (R00617, EC 2.7.4.16). Catalysed by thiamine-monophosphate kinase: thiL (NTHI1618).

## Further reactions
  Uroporphyrinogen III => Precorrin 2. 2 S-Adenosyl-L-methionine + Uroporphyrinogen III <=> 2 S-Adenosyl-L-homocysteine + Precorrin 2 (R03194, EC 2.1.1.107). Catalysed by uroporphyrin-III C-methyltransferase: hemX (NTHI0858).
  L-Glutamate => L-Glutamyl-tRNA(Glu). tRNA(Glu) + L-Glutamate + ATP <=> L-Glutamyl-tRNA(Glu) + Diphosphate + AMP (R05578, EC 6.1.1.17). Catalysed by glutamyl-tRNA synthetase: gltX (NTHI0382).
  Protoporphyrin => Heme. Protoporphyrin + Fe2+ <=> Heme + 2 H+ (R00310, EC 4.98.1.1). Catalysed by protoporphyrin/coproporphyrin ferrochelatase: hemH (NTHI1329).
  Adenylyl-[sulfur-carrier protein] => Thiocarboxy-[sulfur-carrier protein]. [Enzyme]-S-sulfanylcysteine + Adenylyl-[sulfur-carrier protein] + Reduced acceptor <=> AMP + Thiocarboxy-[sulfur-carrier protein] + [Enzyme]-cysteine + Acceptor (R07461, EC 2.8.1.4). Catalysed by tRNA uracil 4-sulfurtransferase: thiI (NTHI1694).
  Coproporphyrin III => Fe-coproporphyrin III. Fe-coproporphyrin III + 2 H+ <=> Coproporphyrin III + Fe2+ (R11329, EC 4.99.1.9). Catalysed by protoporphyrin/coproporphyrin ferrochelatase: hemH.
  D-Glucose 1-phosphate => UDP-glucose. UTP + D-Glucose 1-phosphate <=> Diphosphate + UDP-glucose (R00289, EC 2.7.7.9). Catalysed by UTP--glucose-1-phosphate uridylyltransferase: galU (NTHI0976).
  2-Oxo-3-hydroxy-4-phosphobutanoate <=> O-Phospho-4-hydroxy-L-threonine. O-Phospho-4-hydroxy-L-threonine + 2-Oxoglutarate <=> 2-Oxo-3-hydroxy-4-phosphobutanoate + L-Glutamate (R05085, EC 2.6.1.52). Catalysed by phosphoserine aminotransferase: serC (NTHI1335).
  Pyridoxine phosphate => Pyridoxal phosphate. Pyridoxine phosphate + Oxygen <=> Hydrogen peroxide + Pyridoxal phosphate (R00278, EC 1.4.3.5). Catalysed by pyridoxamine 5'-phosphate oxidase: pdxH (NTHI1032).
  L-Valine <=> 3-Methyl-2-oxobutanoic acid. L-Valine + 2-Oxoglutarate <=> 3-Methyl-2-oxobutanoic acid + L-Glutamate (R01214, EC 2.6.1.42). Catalysed by branched-chain amino acid aminotransferase: ilvE (NTHI1364).
  8-Amino-7-(carboxyamino)nonanoate => Dethiobiotin. 8-Amino-7-(carboxyamino)nonanoate + ATP <=> Dethiobiotin + ADP + Orthophosphate (R12934, EC 6.3.3.3). Catalysed by dethiobiotin synthetase: bioD-B, bioD-A.
  D-Ribose 5-phosphate + D-Glyceraldehyde 3-phosphate + L-Glutamine => Pyridoxal phosphate. D-Ribose 5-phosphate + D-Glyceraldehyde 3-phosphate + L-Glutamine <=> Pyridoxal phosphate + L-Glutamate + 3 H2O + Orthophosphate (R10089, EC 4.3.3.6). Catalysed by pyridoxal 5'-phosphate synthase pdxS subunit: NTHI1950; pyridoxal 5'-phosphate synthase pdxT subunit: NTHI1951.
  Chorismate => 4-Amino-4-deoxychorismate. Chorismate + L-Glutamine <=> 4-Amino-4-deoxychorismate + L-Glutamate (R01716, EC 2.6.1.85). Catalysed by para-aminobenzoate synthetase component II: trpG2 (NTHI1339); para-aminobenzoate synthetase component I: NTHI1338.
  4-Amino-4-deoxychorismate => 4-Aminobenzoate. 4-Amino-4-deoxychorismate <=> 4-Aminobenzoate + Pyruvate (R05553, EC 4.1.3.38). Catalysed by 4-amino-4-deoxychorismate lyase: NTHI1337.
  Phylloquinone => Phylloquinol. Phylloquinone + NADH + H+ <=> Phylloquinol + NAD+ (R03816, EC 1.6.5.2). Catalysed by NAD(P)H dehydrogenase (quinone): NTHI1590.
  GTP => 7,8-Dihydroneopterin 3'-triphosphate. GTP + H2O <=> 7,8-Dihydroneopterin 3'-triphosphate + Formate (R00424, EC 3.5.4.16). Catalysed by GTP cyclohydrolase IA: folE.
  7,8-Dihydroneopterin 3'-triphosphate => 6-Pyruvoyltetrahydropterin. 7,8-Dihydroneopterin 3'-triphosphate <=> 6-Pyruvoyltetrahydropterin + Triphosphate (R04286, EC 4.2.3.12). Catalysed by 6-pyruvoyltetrahydropterin/6-carboxytetrahydropterin synthase: NTHI1361.
  4-Methyl-5-(2-phosphooxyethyl)thiazole + 4-Amino-5-hydroxymethyl-2-methylpyrimidine diphosphate => Thiamin monophosphate. 4-Amino-5-hydroxymethyl-2-methylpyrimidine diphosphate + 4-Methyl-5-(2-phosphooxyethyl)thiazole <=> Diphosphate + Thiamin monophosphate (R03223, EC 2.5.1.3). Catalysed by thiamine-phosphate pyrophosphorylase: thiE.
  Menaquinone => Menaquinol. Menaquinone + H+ + NADH <=> Menaquinol + NAD+ (R02964, EC 1.6.5.2). Catalysed by NAD(P)H dehydrogenase (quinone): NTHI1590.
  NAD+ => NADP+. ATP + NAD+ <=> ADP + NADP+ (R00104, EC 2.7.1.23). Catalysed by NAD+ kinase: ppnK (NTHI0084).
  Dihydrofolate <=> Folate. Dihydrofolate + NAD+ <=> Folate + NADH + H+ (R02235, EC 1.5.1.3). Catalysed by dihydrofolate reductase: folA.
  Folate => Tetrahydrofolate. Tetrahydrofolate + 2 NAD+ <=> Folate + 2 NADH + 2 H+ (R00937, EC 1.5.1.3). Catalysed by dihydrofolate reductase: folA.
  Tetrahydrofolate <=> THF-L-glutamate. ATP + Tetrahydrofolate + L-Glutamate <=> ADP + Orthophosphate + THF-L-glutamate (R00942, EC 6.3.2.17). Catalysed by dihydrofolate synthase / folylpolyglutamate synthase: folC.
  Folate => Tetrahydrofolate. Tetrahydrofolate + 2 NADP+ <=> Folate + 2 NADPH + 2 H+ (R00940, EC 1.5.1.3). Catalysed by dihydrofolate reductase: folA.
  Dihydrofolate <=> Folate. Dihydrofolate + NADP+ <=> Folate + NADPH + H+ (R02236, EC 1.5.1.3). Catalysed by dihydrofolate reductase: folA.
  Thiamine => 5-(2-Hydroxyethyl)-4-methylthiazole + 4-Amino-5-hydroxymethyl-2-methylpyrimidine. Thiamine + H2O <=> 4-Amino-5-hydroxymethyl-2-methylpyrimidine + 5-(2-Hydroxyethyl)-4-methylthiazole + H+ (R02133, EC 3.5.99.2). Catalysed by thiaminase (transcriptional activator TenA): NTHI0476.
  4-Amino-5-hydroxymethyl-2-methylpyrimidine => 4-Amino-2-methyl-5-(phosphooxymethyl)pyrimidine. ATP + 4-Amino-5-hydroxymethyl-2-methylpyrimidine <=> ADP + 4-Amino-2-methyl-5-(phosphooxymethyl)pyrimidine (R03471, EC 2.7.1.49). Catalysed by hydroxymethylpyrimidine/phosphomethylpyrimidine kinase: thiD.
  5-(2-Hydroxyethyl)-4-methylthiazole => 4-Methyl-5-(2-phosphooxyethyl)thiazole. ATP + 5-(2-Hydroxyethyl)-4-methylthiazole <=> ADP + 4-Methyl-5-(2-phosphooxyethyl)thiazole (R04448, EC 2.7.1.50). Catalysed by hydroxyethylthiazole kinase: thiM (NTHI0540).
  Enzyme N6-(dihydrolipoyl)lysine <=> Enzyme N6-(lipoyl)lysine. Enzyme N6-(dihydrolipoyl)lysine + NAD+ <=> Enzyme N6-(lipoyl)lysine + NADH + H+ (R07618, EC 1.8.1.4). Catalysed by dihydrolipoyl dehydrogenase: lpdA (NTHI1935).
  L-Methionine => S-Adenosyl-L-methionine. Orthophosphate + Diphosphate + S-Adenosyl-L-methionine <=> ATP + L-Methionine + H2O (R00177, EC 2.5.1.6). Catalysed by S-adenosylmethionine synthetase: metK (NTHI1340).
  L-Cysteine => [Enzyme]-S-sulfanylcysteine. [Enzyme]-cysteine + L-Cysteine <=> [Enzyme]-S-sulfanylcysteine + L-Alanine (R07460, EC 2.8.1.7). Catalysed by cysteine desulfurase: nifS2 (NTHI0498).
  7,8-Dihydrobiopterin => Tetrahydrobiopterin. Tetrahydrobiopterin + NADP+ <=> 7,8-Dihydrobiopterin + NADPH + H+ (R11765, EC 1.5.1.3). Catalysed by dihydrofolate reductase: folA.
  THF-polyglutamate <=> THF-polyglutamate. ATP + THF-polyglutamate(n) + L-Glutamate <=> ADP + Orthophosphate + THF-polyglutamate(n+1) (R04241, EC 6.3.2.17). Catalysed by dihydrofolate synthase / folylpolyglutamate synthase: folC.

## Modules complete in this genome
  Tetrahydrofolate biosynthesis, GTP => THF (M00126)
  Adenine ribonucleotide biosynthesis, IMP => ADP,ATP (M00049)
  Pyrimidine ribonucleotide biosynthesis, UMP => UDP/UTP,CDP/CTP (M00052)
  Coenzyme A biosynthesis, pantothenate => CoA (M00120)
  Biotin biosynthesis, pimeloyl-ACP/CoA => biotin (M00123)
  Pimeloyl-ACP biosynthesis, BioC-BioH pathway, malonyl-ACP => pimeloyl-ACP (M00572)
  Lipoic acid biosynthesis, plants and bacteria, octanoyl-ACP => dihydrolipoyl-E2/H (M00881)
  Molybdenum cofactor biosynthesis, GTP => molybdenum cofactor (M00880)
  Pyridoxal phosphate biosynthesis, R5P + glyceraldehyde-3P + glutamine => pyridoxal-P (M00916)
